One subsystem of Sorghum_bicolor_SEED_model (dengxiao01/model_contorl), a genome-scale metabolic model of Sorghum bicolor: 3 reactions and 2 genes.
The model file names no subsystems; reactions are grouped by the subsystem or pathway that their identifiers have in BiGG, VMH, KEGG or MetaCyc, so a group may be only a fragment of its pathway.

- L-Cysteine + -Cys- ⇌ L-Alanine + 3-disulfanylalanine residue in the cytosol_0. IscS (EC 2.8.1.7), encoded by unknown gene.
- L-Cysteine + -Cys- ⇌ L-Alanine + 3-disulfanylalanine residue in the stroma_0. IscS (EC 2.8.1.7), encoded by Sobic.005G014700.1 or Sobic.004G132600.1.
- L-Cysteine + -Cys- ⇌ L-Alanine + 3-disulfanylalanine residue in the mitochondria_0. IscS (EC 2.8.1.7), encoded by unknown gene.

Genes: Sobic.005G014700.1, Sobic.004G132600.1

Subsystem: molybdenum cofactor biosynthesis